Exchange and demand reactions in an organism or community that the file does not name
Subsystem of iNdis (maureencarey/paradigm), a genome-scale metabolic model of an organism or community that the file does not name. It holds 147 reactions.

Boundary reactions, extracellular, both ways: L-Asparagine; L-Aspartate; Copper; Dodecanoate (n-C12:0); Iron (Fe3+); Sn-Glycero-3-phosphocholine; Glycerophosphoserine; Gamma-butyrobetaine; GDP; Glycerol 3-phosphate; Myo-Inositol; Potassium; Sodium; Putrescine; Tetradecanoate (n-C14:0); Zinc; H+; Citrate; Cold adapted KDO(2)-lipid (A); L-Carnitine; Sn-Glycero-3-phospho-1-inositol; Reduced glutathione; L-Isoleucine; IMP; Magnesium; Manganese; Molybdate; Octadecenoate (n-C18:1); Ornithine; Phosphate; Sulfate; Trehalose; KDO(2)-lipid IV(A); H2O; Ergosterol; Hexadecanoate (n-C16:0); Hexadecenoate (n-C16:1); Octadecanoate (n-C18:0); L-Glutamate; O2; Sulfite; Zymosterol; D-Glucose; Ammonium; Sucrose; Spermidine; Choline sulfate; Thiosulfate; Calcium; L-Arginine; Fe2+; IDP; Cys Gly; L-Glutamine; Glycine betaine; L-Leucine; GMP; L-Valine; Nickel; Two linked disacharide pentapeptide and tripeptide murein units (uncrosslinked, middle of chain); Phosphatidylethanolamine (18:0/18:2(9Z,12Z)); Phosphatidylethanolamine (18:1(11Z)/18:2(9Z,12Z)); Phosphatidylethanolamine (18:1(11Z)/18:3(5Z,9Z,12Z)); Phosphatidylethanolamine (18:1(9Z)/18:1(9Z)); Phosphatidylethanolamine (18:1(9Z)/18:4(5Z,9Z,12Z,15Z)); Phosphatidylglycerophosphate (1-(11Z)-octadecenoyl,2-hexadecanoyl, 18:1(11Z)/16:0); R Acetoin; Cadmium; Crotonobetaine; ARSENOBETAINE C5H11AsO2; Proline betaine; Decanoate (n-C10:0); Sn-Glycero-3-phosphoethanolamine; Glycerophosphoglycerol; Choline; Hexanoate (n-C6:0); Core oligosaccharide lipid A; KDO(2)-lipid (A); Octanoate (n-C8:0); Tungstate; Fecosterol; Chromate; Two disacharide linked murein units, pentapeptide corsslinked tripeptide (A2pm->A2pm) (middle of chain); 1-Phosphatidyl-D-myo-inositol (1-(9Z)-octadecenoyl,2-hexadecanoyl, 18:1(9Z)/16:0); Phosphatidylethanolamine (18:0/18:1(9Z)); Phosphatidylethanolamine (18:1(9Z)/18:2(9Z,12Z)); Phosphatidylglycerol (1-(11Z)-octadecenoyl,2-hexadecanoyl, 18:1(11Z)/16:0); Phosphatidylglycerol (1-(9Z)-octadecenoyl,2-hexadecanoyl, 18:1(9Z)/16:0); Phosphatidylglycerophosphate (1-(9Z)-octadecenoyl,2-hexadecanoyl, 18:1(9Z)/16:0); Cob II alamin; Ectoine; Tetradecenoate (n-C14:1); Episterol; Co2+; Phosphatidylethanolamine (18:0/18:3(5Z,9Z,12Z)); Phosphatidylethanolamine (18:0/18:4(5Z,9Z,12Z,15Z)); Phosphatidylethanolamine (18:1(11Z)/18:1(9Z)); Phosphatidylethanolamine (18:1(11Z)/18:4(5Z,9Z,12Z,15Z)); Phosphatidylethanolamine (18:2(9Z,12Z)/18:3(5Z,9Z,12Z)); Glycerol 2-phosphate; Lanosterol; 2-(beta-D-Glucosyl)-sn-glycerol; 1-Phosphatidyl-D-myo-inositol (1-(11Z)-octadecenoyl,2-hexadecanoyl, 18:1(11Z)/16:0); Phosphatidylethanolamine (18:1(9Z)/18:3(5Z,9Z,12Z)); 1,2-didodecanoyl-sn-glycerol 3-phosphate; 1,2-dioctadecanoyl-sn-glycerol 3-phosphate; 1,2-dioctadec-11-enoyl-sn-glycerol 3-phosphate; Phosphatidylethanolamine (didodecanoyl, n-C12:0); Phosphatidylethanolamine (dioctadecanoyl, n-C18:0); Phosphatidylethanolamine (dioctadec-11-enoyl, n-C18:1); Phosphatidylglycerol (ditetradec-7-enoyl, n-C14:1); Phosphatidylglycerol (dioctadecanoyl, n-C18:0); Phosphatidylglycerophosphate (ditetradecanoyl, n-C14:0); 1,2-dihexadec-9-enoyl-sn-glycerol 3-phosphate; Phosphatidylethanolamine (ditetradec-7-enoyl, n-C14:1); Phosphatidylglycerol (dihexadec-9-enoyl, n-C16:1); Phosphatidylglycerophosphate (dihexadecanoyl, n-C16:0); Phosphatidylglycerophosphate (dioctadec-11-enoyl, n-C18:1); Two disacharide linked murein units, tripeptide crosslinked tripeptide (A2pm->A2pm) (middle of chain); Two linked disacharide tripeptide murein units (uncrosslinked, middle of chain); 1,2-ditetradec-7-enoyl-sn-glycerol 3-phosphate; 1,2-ditetradecanoyl-sn-glycerol 3-phosphate; 1,2-dihexadecanoyl-sn-glycerol 3-phosphate; Phosphatidylethanolamine (ditetradecanoyl, n-C14:0); Phosphatidylethanolamine (dihexadecanoyl, n-C16:0); Phosphatidylglycerol (dihexadecanoyl, n-C16:0); Phosphatidylethanolamine (dihexadec-9enoyl, n-C16:1); Phosphatidylglycerophosphate (didodecanoyl, n-C12:0); Phosphatidylglycerol (didodecanoyl, n-C12:0); Phosphatidylglycerophosphate (ditetradec-7-enoyl, n-C14:1); Phosphatidylglycerol (ditetradecanoyl, n-C14:0); Phosphatidylglycerol (dioctadec-11-enoyl, n-C18:1); Phosphatidylglycerophosphate (dihexadec-9-enoyl, n-C16:1); Phosphatidylglycerophosphate (dioctadecanoyl, n-C18:0); protein; Tyrosyl-Phenylalanyl-Tyrosine; Threonyl-Tyrosyl-Methionine; Phenylalanyl-Threonyl-Lysine; Lysyl-Lysyl-Lysine; Phenylalanyl-Lysyl-Proline; Beta-1,3/1,4-glucan (Barley, n=1500, Glc beta1->3,4 Glc); Methionyl-Histidyl-Lysine; Histidyl-Prolyl-Lysine; Histidyl-Tryptophanyl-Histidine; Oxidized glutathione; Hydrogen peroxide; Beta-1,3/1,4-glucan (Barley, n=6, Glc beta1->3,4 Glc).